Gut microbiome atlas model msp_0344: genome-scale metabolic model of [Anaerotruncus] sp. CAG:390 (metagenomic species pangenome msp_0344)
An automatically built model of a metagenomic species pangenome from the Human Gut Microbiome Atlas. It has no gene rules.

The model has 1376 reactions, 1398 metabolites and 0 genes. Metabolites by compartment: cytosol 1249, boundary 148, extracellularC 1.
The model file names no subsystems; reactions are grouped by the subsystem or pathway that their identifiers have in BiGG, VMH, KEGG or MetaCyc, so a group may be only a fragment of its pathway.

Subsystems (reactions, genes):
- Reactions with no subsystem: 405, 0
- Transport: 159, 0
- Exchange and demand reactions: 139, 0
- Purine metabolism: 58, 0
- Pyrimidine metabolism: 41, 0
- Cysteine and methionine metabolism: 22, 0
- Galactose metabolism: 21, 0
- Porphyrin and chlorophyll metabolism: 20, 0
- Glycolysis / Gluconeogenesis: 20, 0
- Amino sugar and nucleotide sugar metabolism: 18, 0
- Aminoacyl-tRNA biosynthesis: 18, 0
- Nicotinate and nicotinamide metabolism: 17, 0
- Fatty acid biosynthesis: 17, 0
- Arginine and proline metabolism: 16, 0
- Terpenoid backbone biosynthesis: 16, 0
- Starch and sucrose metabolism: 15, 0
- Pentose phosphate pathway: 14, 0
- Glycerophospholipid metabolism: 13, 0
- Glycine, serine and threonine metabolism: 12, 0
- Lysine biosynthesis: 12, 0
- Alanine, aspartate and glutamate metabolism: 11, 0
- Phenylalanine, tyrosine and tryptophan biosynthesis: 11, 0
- Fructose and mannose metabolism: 11, 0
- Pyruvate metabolism: 10, 0
- Thiamine metabolism: 10, 0
- Drug metabolism - other enzymes: 10, 0
- Pentose and glucuronate interconversions: 9, 0
- Glycerolipid metabolism: 9, 0
- Fatty Acid Degradation: 9, 0
- Pantothenate and CoA biosynthesis: 8, 0
- Citrate cycle (TCA cycle): 8, 0
- Propanoate metabolism: 8, 0
- One carbon pool by folate: 8, 0
- Steroid hormone biosynthesis: 8, 0
- Peptidoglycan biosynthesis: 8, 0
- Ubiquinone and other terpenoid-quinone biosynthesis: 8, 0
- Glyoxylate and dicarboxylate metabolism: 7, 0
- Riboflavin metabolism: 6, 0
- Vitamin B6 metabolism: 6, 0
- Valine, leucine and isoleucine degradation: 6, 0
- Butanoate metabolism: 6, 0
- Benzoate degradation: 6, 0
- Sphingolipid metabolism: 6, 0
- Nitrogen metabolism: 5, 0
- Sulfur metabolism: 5, 0
- Tryptophan metabolism: 5, 0
- Streptomycin biosynthesis: 4, 0
- Phosphonate and phosphinate metabolism: 4, 0
- Carbon fixation in photosynthetic organisms: 4, 0
- Histidine metabolism: 4, 0
- Primary bile acid biosynthesis: 4, 0
- Phenylalanine metabolism: 3, 0
- D-Glutamine and D-glutamate metabolism: 3, 0
- Valine, leucine and isoleucine biosynthesis: 3, 0
- Inositol phosphate metabolism: 3, 0
- Ascorbate and aldarate metabolism: 3, 0
- Steroid biosynthesis: 3, 0
- Selenocompound metabolism: 3, 0
- Taurine and hypotaurine metabolism: 2, 0
- D-Alanine metabolism: 2, 0
- Synthesis and degradation of ketone bodies: 2, 0
- Lysine degradation: 2, 0
- Glutathione metabolism: 2, 0
- Methane metabolism: 2, 0
- Tyrosine metabolism: 2, 0
- Cyanoamino acid metabolism: 2, 0
- Penicillin and cephalosporin biosynthesis: 2, 0
- enterobacterial common antigen biosynthesis: 2, 0
- Biosynthesis of ansamycins: 2, 0
- Naphthalene degradation: 2, 0
- adenosylcobalamin biosynthesis II (aerobic): 2, 0
- Ether lipid metabolism: 2, 0
- Lipoic acid metabolism: 2, 0
- Chloroalkane and chloroalkene degradation: 2, 0
- (aminomethyl)phosphonate degradation: 1, 0
- pyruvate fermentation to acetate and lactate I: 1, 0
- superoxide radicals degradation: 1, 0
- sorbitol biosynthesis II: 1, 0
- beta-Alanine metabolism: 1, 0
- choline-O-sulfate degradation: 1, 0
- Toluene degradation: 1, 0
- Biosynthesis of siderophore group nonribosomal peptides: 1, 0
- superpathway of (Kdo)2-lipid A biosynthesis: 1, 0
- succinoglycan biosynthesis: 1, 0
- D-arabinose degradation II: 1, 0
- 4-hydroxyphenylacetate degradation: 1, 0
- sedoheptulose bisphosphate bypass: 1, 0
- Retinol metabolism: 1, 0
- L-lysine biosynthesis I: 1, 0
- Aminobenzoate degradation: 1, 0
- methylglyoxal degradation VI: 1, 0
- Biotin metabolism: 1, 0
- superpathway of seleno-compound metabolism: 1, 0
- Caprolactam degradation: 1, 0
- D-Arginine and D-ornithine metabolism: 1, 0
- Folate biosynthesis: 1, 0
- lactose degradation II: 1, 0
- Phenylpropanoid biosynthesis: 1, 0
- Chlorocyclohexane and chlorobenzene degradation: 1, 0
- poly(ribitol phosphate) wall teichoic acid biosynthesis I (B. subtilis): 1, 0
- Lipopolysaccharide biosynthesis: 1, 0
- Polyketide sugar unit biosynthesis: 1, 0
- Biosynthesis of vancomycin group antibiotics: 1, 0
- superpathway of L-arginine and L-ornithine degradation: 1, 0
- long-chain fatty acid activation: 1, 0
- N-Glycan biosynthesis: 1, 0
- S-adenosyl-L-methionine cycle I: 1, 0
- Glycosphingolipid biosynthesis - ganglio series: 1, 0
- UREA CYCLE: 1, 0
- vancomycin resistance I: 1, 0
- Biosynthesis of unsaturated fatty acids: 1, 0
- superpathway of cytosolic glycolysis (plants), pyruvate dehydrogenase and TCA cycle: 1, 0
- superpathway of fatty acid biosynthesis II (plant): 1, 0
- superpathway of phospholipid biosynthesis I (bacteria): 1, 0
- Flavone and flavonol biosynthesis: 1, 0
- sulfide oxidation III (persulfide dioxygenase): 1, 0
- ketogluconate metabolism: 1, 0
- Limonene and pinene degradation: 1, 0
- ATP biosynthesis: 1, 0
- L-leucine degradation I: 1, 0

Biomass reaction Biomass_Bacteria: 54.613 H2O + 59.98 ATP + 0.001787 NAD + 4.5e-05 NADH + 0.000335 NADPH + 0.000112 NADP + 0.000168 CoA + 0.01128 NH3 + 0.000223 FAD + 0.000223 Pyridoxal phosphate + 0.000223 S-Adenosyl-L-methionine + 0.000279 Acetyl-CoA + 0.2557 L-Glutamate + 0.000223 Heme + 0.003008 Mn2+ + 0.5953 Glycine + 0.003008 Zn2+ + 0.4991 L-Alanine + 0.2091 GTP + 0.3334 L-Lysine + 0.2342 L-Aspartate + 0.000223 GSH + 0.00376 Sulfate + 0.2874 L-Arginine + 0.1298 CTP + 0.2557 L-Glutamine + 0.2097 L-Serine + 0.000223 TPP + 0.003008 Cu2+ + 0.1493 L-Methionine + 0.1401 UTP + 0.004512 Ca2+ + 0.05523 L-Tryptophan + 0.18 L-Phenylalanine + 0.134 L-Tyrosine + 3.1e-05 Malonyl-CoA + 9.8e-05 Succinyl-CoA + 0.08899 L-Cysteine + 0.000223 Tetrahydrofolate + 0.004512 Cl- + 0.4378 L-Leucine + 0.02481 dATP + 0.03327 Putrescine + 0.0921 L-Histidine + 0.000223 5-10-Methylenetetrahydrofolate + 0.2148 L-Proline + 0.2342 L-Asparagine + 0.003008 Co2+ + 0.4119 L-Valine + 0.2465 L-Threonine + 0.000223 10-Formyltetrahydrofolate + 0.000223 Chorismate + 0.000223 Riboflavin + 0.02561 dGTP + 0.007519 Mg + 0.006744 Spermidine + 0.2823 L-Isoleucine + 0.000223 5-Methyltetrahydrofolate + 0.02561 dCTP + 0.02481 TTP + 0.000223 Siroheme + 5.5e-05 Bactoprenyl diphosphate + 0.006767 Fe2+ + 0.006767 fe3 + 0.001345 two linked disacharide tripeptide murein units (uncrosslinked, middle of chain) + 0.000605 two disacharide linked murein units, tripeptide crosslinked tetrapeptide (A2pm->D-ala) (middle of chain) + 0.005381 two linked disacharide tetrapeptide murein units (uncrosslinked, middle of chain) + 0.005448 two disacharide linked murein units, tetrapeptide corsslinked tetrapeptide (A2pm->D-ala) (middle of chain) + 0.000673 three disacharide linked murein units (tetrapeptide crosslinked tetrapeptide (A2pm->D-ala) & tetrapeptide corsslinked tetrapeptide (A2pm->D-ala)) (middle of chain) => 59.81 ADP + 58.8062 Phosphate + 0.7498 PPi + 59.81 H+ + Biomass